BiGGr 562_46712: Cell Envelope Biosynthesis
Organism: Escherichia coli (genome 562.46712)
54 reactions and 37 genes.
The model file names no subsystems; reactions are grouped by the subsystem or pathway that their identifiers have in BiGG, VMH, KEGG or MetaCyc, so a group may be only a fragment of its pathway.

reaction | equation | compartment | EC | gene rule | PMID
phosphoglucosamine mutase | alpha-D-glucosamine 1-phosphate(1-) ⇌ alpha-D-glucosamine 6-phosphate(1-) | cytosol | 5.4.2.10 | HACGFLCL_00637 | -
glutamate racemase | D-glutamate(1-) ⇌ L-glutamate(1-) | cytosol | 5.1.1.3 | HACGFLCL_05271 | -
glucosamine-1-phosphate N-acetyltransferase | acetyl-CoA(4-) + alpha-D-glucosamine 1-phosphate(1-) → N-acetyl-alpha-D-glucosamine 1-phosphate(2-) + coenzyme A(4-) + hydron | cytosol | 2.3.1.157, 2.3.1.4 | HACGFLCL_00012 | -
UDP-N-acetylglucosamine diphosphorylase | N-acetyl-alpha-D-glucosamine 1-phosphate(2-) + hydron + UTP(4-) → diphosphate(3-) + UDP-N-acetyl-alpha-D-glucosamine(2-) | cytosol | 2.7.7.23 | HACGFLCL_00012 | -
UDP-N-acetylglucosamine 2-epimerase | UDP-N-acetyl-alpha-D-glucosamine(2-) ⇌ UDP-N-acetyl-alpha-D-mannosamine(2-) | cytosol | 5.1.3.14 | HACGFLCL_05468 | -
UDP-N-acetyl-D-mannosamine oxidoreductase | H2O + 2 NAD(1-) + UDP-N-acetyl-alpha-D-mannosamine(2-) → 3 hydron + 2 NADH(2-) + UDP-N-acetyl-alpha-D-mannosaminouronate(3-) | cytosol | 1.1.1.336 | HACGFLCL_05467 | -
GDP-4-oxo-L-fucose reductase | GDP-4-dehydro-6-deoxy-alpha-D-mannose(2-) + hydron + NADPH(4-) → GDP-beta-L-fucose(2-) + NADP(3-) | cytosol | 1.1.1.271 | HACGFLCL_01931 | -
glucose-1-phosphate thymidylyltransferase | dTTP(4-) + D-glucopyranose 1-phosphate(2-) + hydron → dTDP-alpha-D-glucose(2-) + diphosphate(3-) | cytosol | 2.7.7.24 | HACGFLCL_05465 | -
dTDPglucose 4,6-dehydratase | dTDP-alpha-D-glucose(2-) → dTDP-4-dehydro-6-deoxy-alpha-D-glucose(2-) + H2O | cytosol | 4.2.1.46 | HACGFLCL_05466 | -
dTDP-4-dehydrorhamnose 3,5-epimerase | dTDP-4-dehydro-6-deoxy-alpha-D-glucose(2-) → dTDP-4-dehydro-beta-L-rhamnose(2-) | cytosol | 5.1.3.13 | GAP | -
dTDP-4-dehydrorhamnose reductase | dTDP-4-dehydro-beta-L-rhamnose(2-) + hydron + NADPH(4-) → dTDP-6-deoxy-beta-L-mannose(2-) + NADP(3-) | cytosol | 1.1.1.133 | GAP | -
UDP-N-acetylenolpyruvoylglucosamine reductase | hydron + NADPH(4-) + UDP-N-acetyl-3-O-(1-carboxylatovinyl)-alpha-D-glucosamine(3-) → NADP(3-) + UDP-N-acetyl-alpha-D-muramate(3-) | cytosol | 1.3.1.98 | HACGFLCL_05266 | -
UDP-N-acetylmuramoyl-L-alanine synthetase | L-alanine + ATP(4-) + UDP-N-acetyl-alpha-D-muramate(3-) → ADP(3-) + hydron + phosphate + UDP-N-acetylmuramoyl-L-alaninate(3-) | cytosol | 6.3.2.8 | HACGFLCL_04729 | -
D-alanine-D-alanine ligase (reversible) | 2 D-alanine + ATP(4-) ⇌ ADP(3-) + D-alanyl-D-alanine zwitterion + hydron + phosphate | cytosol | 6.3.2.4 | HACGFLCL_04362 or HACGFLCL_04728 | -
UDP-N-acetylmuramoyl-L-alanyl-D-glutamyl-meso-2,6-diaminopimeloyl-D-alanyl-D-alanine synthetase | D-alanyl-D-alanine zwitterion + ATP(4-) + UDP-N-acetyl-alpha-D-muramoyl-L-alanyl-D-gamma-glutamyl-meso-2,6-diaminoheptanedioate(4-) → ADP(3-) + hydron + phosphate + UDP-N-acetylmuramoyl-L-alanyl-gamma-D-glutamyl-meso-2,6-diaminopimeloyl-D-alanyl-D-alaninate(4-) | cytosol | 6.3.2.10 | HACGFLCL_04734 | -
UTP-glucose-1-phosphate uridylyltransferase (irreversible) | D-glucopyranose 1-phosphate(2-) + hydron + UTP(4-) → diphosphate(3-) + UDP-alpha-D-glucose(2-) | cytosol | 2.7.7.64, 2.7.7.9 | HACGFLCL_01942 | -
UDPglucose 6-dehydrogenase | H2O + 2 NAD(1-) + UDP-alpha-D-glucose(2-) → 3 hydron + 2 NADH(2-) + UDP-alpha-D-glucuronate(3-) | cytosol | 1.1.1.22 | HACGFLCL_01956 | -
mannose-1-phosphate guanylyltransferase (GDP) | GDP(3-) + hydron + alpha-D-mannose 1-phosphate(2-) → GDP-alpha-D-mannose(2-) + phosphate | cytosol | 2.7.7.22 | HACGFLCL_01952 | -
GDP-mannose mannosyl hydrolase | GDP-alpha-D-mannose(2-) + H2O → GDP(3-) + hydron + D-mannopyranose | cytosol | - | HACGFLCL_01932 | -
GDP-mannose phyrophosphatase | GDP-alpha-D-mannose(2-) + H2O → guanosine 5'-monophosphate(2-) + 2 hydron + alpha-D-mannose 1-phosphate(2-) | cytosol | 3.6.1.-, 3.6.1.21 | HACGFLCL_01381 | -
undecaprenyl-phosphate glucose phosphotransferase | ditrans,polycis-undecaprenyl phosphate(2-) + UDP-alpha-D-glucose(2-) ⇌ alpha-D-glucosyl ditrans,polycis-undecaprenyl diphosphate(2-) + uridine 5'-monophosphate(2-) | cytosol | - | HACGFLCL_01936 | -
phospho-N-acetylmuramoyl-pentapeptide-transferase (meso-2,6-diaminopimelate) | ditrans,polycis-undecaprenyl phosphate(2-) + UDP-N-acetylmuramoyl-L-alanyl-gamma-D-glutamyl-meso-2,6-diaminopimeloyl-D-alanyl-D-alaninate(4-) → undecaprenyldiphospho-N-acetylmuramoyl-L-alanyl-D-gamma-glutamyl-meso-2,6-diaminopimeloyl-D-alanyl-D-alanine(4-) + uridine 5'-monophosphate(2-) | cytosol | 2.7.8.13 | HACGFLCL_04733 | -
UDP-N-acetylglucosamine-N-acetylmuramyl-(pentapeptide)pyrophosphoryl-undecaprenol N-acetylglucosamine transferase | UDP-N-acetyl-alpha-D-glucosamine(2-) + undecaprenyldiphospho-N-acetylmuramoyl-L-alanyl-D-gamma-glutamyl-meso-2,6-diaminopimeloyl-D-alanyl-D-alanine(4-) → hydron + undecaprenyldiphospho-N-acetyl-(N-acetylglucosaminyl)muramoyl-L-alanyl-D-gamma-glutamyl-meso-2,6-diaminopimeloyl-D-alanyl-D-alanine(4-) + UDP(3-) | cytosol | 2.4.1.227 | HACGFLCL_04730 | -
UDP-N-acetylmuramoyl-L-alanyl-D-glutamate synthetase | ATP(4-) + D-glutamate(1-) + UDP-N-acetylmuramoyl-L-alaninate(3-) → ADP(3-) + hydron + phosphate + UDP-N-acetyl-alpha-D-muramoyl-L-alanyl-D-glutamate(4-) | cytosol | 6.3.2.9 | HACGFLCL_04732 | -
UDP-N-acetylmuramoyl-L-alanyl-D-glutamyl-meso-2,6-diaminopimelate synthetase | meso-2,6-diaminopimelic acid dizwitterion + ATP(4-) + UDP-N-acetyl-alpha-D-muramoyl-L-alanyl-D-glutamate(4-) → ADP(3-) + hydron + phosphate + UDP-N-acetyl-alpha-D-muramoyl-L-alanyl-D-gamma-glutamyl-meso-2,6-diaminoheptanedioate(4-) | cytosol | 6.3.2.13 | HACGFLCL_04735 | -
UDP-N-acetyl-D-mannosaminuronic acid transferase | UDP-N-acetyl-alpha-D-mannosaminouronate(3-) + N-acetyl-alpha-D-glucosaminyl-1-diphospho-ditrans,polycis-undecaprenol(2-) → hydron + UDP(3-) + beta-D-ManNAcA-(1->4)-alpha-D-GlcNAc-1-diphospho-ditrans,polycis-undecaprenol(3-) | cytosol | 2.4.1.180 | HACGFLCL_05459 | -
UDP-N-acetylglucosamine:undecaprenylphosphate N-acetylglucosamine -1-phosphate transferase | UDP-N-acetyl-alpha-D-glucosamine(2-) + ditrans,polycis-undecaprenyl phosphate(2-) → uridine 5'-monophosphate(2-) + N-acetyl-alpha-D-glucosaminyl-1-diphospho-ditrans,polycis-undecaprenol(2-) | cytosol | - | HACGFLCL_05470 | -
fatty-acid-CoA ligase (hexadecanoate transport via vectoral Co-A coupling) | ATP(4-) [cytosol] + coenzyme A(4-) [cytosol] + hydron [periplasm] + hexadecanoate [periplasm] → adenosine 5'-monophosphate(2-) [cytosol] + hydron [cytosol] + palmitoyl-CoA(4-) [cytosol] + diphosphate(3-) [cytosol] | several | - | HACGFLCL_02466 or HACGFLCL_02360 | -
fatty-acid-CoA thioesterase (hexadecanoate) | H2O + palmitoyl-CoA(4-) → coenzyme A(4-) + hydron + hexadecanoate | cytosol | 3.1.2.2, 3.1.2.22 | HACGFLCL_04287 | -
fatty-acid-CoA ligase (octadecanoate transport via vectoral Co-A coupling) | ATP(4-) [cytosol] + coenzyme A(4-) [cytosol] + hydron [periplasm] + octadecanoate [periplasm] → adenosine 5'-monophosphate(2-) [cytosol] + hydron [cytosol] + diphosphate(3-) [cytosol] + stearoyl-CoA(4-) [cytosol] | several | - | HACGFLCL_02466 or HACGFLCL_02360 | -
fatty-acid-CoA thioesterase (octadecanoate) | H2O + stearoyl-CoA(4-) → coenzyme A(4-) + hydron + octadecanoate | cytosol | 3.1.2.2 | HACGFLCL_04287 | -
fatty-acid-CoA ligase (octanoate transport via vectoral Co-A coupling) | ATP(4-) [cytosol] + coenzyme A(4-) [cytosol] + hydron [periplasm] + octanoate [periplasm] → adenosine 5'-monophosphate(2-) [cytosol] + hydron [cytosol] + octanoyl-CoA(4-) [cytosol] + diphosphate(3-) [cytosol] | several | - | HACGFLCL_02360 or HACGFLCL_02466 | -
fatty-acid-CoA thioesterase (octanoate) | H2O + octanoyl-CoA(4-) → coenzyme A(4-) + hydron + octanoate | cytosol | - | HACGFLCL_04287 | -
fatty-acid-CoA ligase (hexanoate transport via vectoral Co-A coupling) | ATP(4-) [cytosol] + coenzyme A(4-) [cytosol] + hydron [periplasm] + hexanoate [periplasm] → adenosine 5'-monophosphate(2-) [cytosol] + hydron [cytosol] + hexanoyl-CoA(4-) [cytosol] + diphosphate(3-) [cytosol] | several | - | HACGFLCL_02360 or HACGFLCL_02466 | -
fatty-acid-CoA thioesterase (hexanoate) | H2O + hexanoyl-CoA(4-) → coenzyme A(4-) + hydron + hexanoate | cytosol | - | HACGFLCL_04287 | -
fatty-acid-CoA ligase (decanoate transport via vectoral Co-A coupling) | ATP(4-) [cytosol] + coenzyme A(4-) [cytosol] + decanoate [periplasm] + hydron [periplasm] → adenosine 5'-monophosphate(2-) [cytosol] + decanoyl-CoA(4-) [cytosol] + hydron [cytosol] + diphosphate(3-) [cytosol] | several | - | HACGFLCL_02360 or HACGFLCL_02466 | -
fatty-acid-CoA thioesterase (decanoate) | decanoyl-CoA(4-) + H2O → coenzyme A(4-) + decanoate + hydron | cytosol | 3.1.2.2 | HACGFLCL_04287 | -
fatty-acid-CoA ligase (dodecanoate transport via vectoral Co-A coupling) | ATP(4-) [cytosol] + coenzyme A(4-) [cytosol] + dodecanoate [periplasm] + hydron [periplasm] → adenosine 5'-monophosphate(2-) [cytosol] + lauroyl-CoA(4-) [cytosol] + hydron [cytosol] + diphosphate(3-) [cytosol] | several | - | HACGFLCL_02466 or HACGFLCL_02360 | -
fatty-acid-CoA thioesterase (dodecanoate) | lauroyl-CoA(4-) + H2O → coenzyme A(4-) + dodecanoate + hydron | cytosol | 3.1.2.2 | HACGFLCL_04287 | -
fatty-acid-CoA ligase (tetradecanoate transport via vectoral Co-A coupling) | ATP(4-) [cytosol] + coenzyme A(4-) [cytosol] + hydron [periplasm] + tetradecanoate [periplasm] → adenosine 5'-monophosphate(2-) [cytosol] + hydron [cytosol] + diphosphate(3-) [cytosol] + myristoyl-CoA(4-) [cytosol] | several | - | HACGFLCL_02466 or HACGFLCL_02360 | -
fatty-acid-CoA thioesterase (tetradecanoate) | H2O + myristoyl-CoA(4-) → coenzyme A(4-) + hydron + tetradecanoate | cytosol | 3.1.2.2 | HACGFLCL_04287 | -
fatty-acid-CoA ligase (octadecenoate transport via vectoral Co-A coupling) | ATP(4-) [cytosol] + coenzyme A(4-) [cytosol] + hydron [periplasm] + oleate [periplasm] → adenosine 5'-monophosphate(2-) [cytosol] + hydron [cytosol] + oleoyl-CoA(4-) [cytosol] + diphosphate(3-) [cytosol] | several | - | HACGFLCL_02360 or HACGFLCL_02466 | -
fatty-acid-CoA thioesterase (octadecenoate) | H2O + oleoyl-CoA(4-) → coenzyme A(4-) + hydron + oleate | cytosol | - | HACGFLCL_04287 | -
fatty-acid-CoA ligase (tetradecenoate transport via vectoral Co-A coupling) | ATP(4-) [cytosol] + coenzyme A(4-) [cytosol] + hydron [periplasm] + myristoleate [periplasm] → adenosine 5'-monophosphate(2-) [cytosol] + hydron [cytosol] + diphosphate(3-) [cytosol] + (9Z)-myristoleoyl-CoA(4-) [cytosol] | several | - | HACGFLCL_02466 or HACGFLCL_02360 | -
fatty-acid-CoA thioesterase (tetradecenoate) | H2O + (9Z)-myristoleoyl-CoA(4-) → coenzyme A(4-) + hydron + myristoleate | cytosol | - | HACGFLCL_04287 | -
fatty-acid-CoA ligase (hexadecenoate transport via vectoral Co-A coupling) | ATP(4-) [cytosol] + coenzyme A(4-) [cytosol] + hydron [periplasm] + palmitoleate [periplasm] → adenosine 5'-monophosphate(2-) [cytosol] + hydron [cytosol] + palmitoleoyl-CoA(4-) [cytosol] + diphosphate(3-) [cytosol] | several | - | HACGFLCL_02360 or HACGFLCL_02466 | -
fatty-acid-CoA thioesterase (hexadecenoate) | H2O + palmitoleoyl-CoA(4-) → coenzyme A(4-) + hydron + palmitoleate | cytosol | - | HACGFLCL_04287 | -
glutamine-fructose-6-phosphate transaminase | beta-D-fructofuranose 6-phosphate(2-) + L-glutamine → alpha-D-glucosamine 6-phosphate(1-) + L-glutamate(1-) | cytosol | 2.6.1.16 | HACGFLCL_00013 | -
Ethanolamine ammonia-lyase | ethanolaminium(1+) → acetaldehyde + ammonium | cytosol | 4.3.1.7 | HACGFLCL_01399 and HACGFLCL_01400 | -
myo-inositol 1-phosphatase | H2O + 1D-myo-inositol 1-phosphate(2-) → myo-inositol + phosphate | cytosol | 3.1.3.25 | HACGFLCL_01308 | -
undecaprenyl-diphosphatase | H2O + ditrans,polycis-undecaprenyl diphosphate(3-) → hydron + phosphate + ditrans,polycis-undecaprenyl phosphate(2-) | cytosol | - | HACGFLCL_03856 or HACGFLCL_03031 or HACGFLCL_00758 | -
undecaprenyl-diphosphatase (periplasm) | H2O + ditrans,polycis-undecaprenyl diphosphate(3-) → hydron + phosphate + ditrans,polycis-undecaprenyl phosphate(2-) | periplasm | - | HACGFLCL_03031 or HACGFLCL_00758 or HACGFLCL_03856 | -
5-keto-4-deoxyuronate isomerase | 5-dehydro-4-deoxy-D-glucuronate → 3-deoxy-D-glycero-hexo-2,5-diulosonate | cytosol | - | HACGFLCL_00989 | -
UDPgalactopyranose mutase | UDP-alpha-D-galactose(2-) → UDP-alpha-D-galactofuranose(2-) | cytosol | 5.4.99.9 | GAP | -

Genes: HACGFLCL_00637, HACGFLCL_00012, HACGFLCL_05271, HACGFLCL_05468, HACGFLCL_01931, HACGFLCL_05465, HACGFLCL_05466, HACGFLCL_05266, HACGFLCL_04733, HACGFLCL_04730, HACGFLCL_01942, HACGFLCL_04735, HACGFLCL_04729, HACGFLCL_04732, HACGFLCL_04734, HACGFLCL_00013, HACGFLCL_01399, HACGFLCL_01400, HACGFLCL_01952, HACGFLCL_01308, HACGFLCL_01956, HACGFLCL_05467, HACGFLCL_05459, HACGFLCL_05470, HACGFLCL_02466, HACGFLCL_02360, HACGFLCL_03856, HACGFLCL_03031, HACGFLCL_00758, HACGFLCL_04287, HACGFLCL_01932, HACGFLCL_04362, HACGFLCL_04728, HACGFLCL_00989, HACGFLCL_01381, HACGFLCL_01936, GAP